One subsystem of reduced_model_S20 (LewisLabUCSD/iCHO3K), a genome-scale metabolic model of an organism or community that the file does not name: 33 reactions and 32 genes.

reaction | equation | compartment | EC | gene rule | PMID
Nucleoside triphosphate pyrophosphorylase (utp) | h2o + Uridine 5'-triphosphate → H+ + diphosphate + ump c9h11n2o9p | extracellular space | 3.6.1.8, 3.6.1.9 | Itpa | -
2-deoxy-D-ribose 1-phosphate phosphorylase | h2o + 2-deoxy-d-ribose 1-phosphate → phosphate + deoxyribose c5h10o4 | cytosol | - | - | -
carbamoyl-phosphate synthase (glutamine-hydrolysing) | 2 atp c10h12n5o13p3 + h2o + l-glutamine + bicarbonate → 2 H+ + l-glutamate(1-) + phosphate + 2 adp c10h12n5o10p2 + carbamoyl phosphate | cytosol | 6.3.5.5 | Cad | -
aspartate carbamoyltransferase (reversible) | l-aspartate(1-) + carbamoyl phosphate ⇌ H+ + phosphate + n-carbamoyl-l-aspartate | cytosol | - | Cad | -
dihydroorotase | h2o + (s)-dihydroorotate; (s)-4,5-dihydroorotate ⇌ H+ + n-carbamoyl-l-aspartate | cytosol | 3.5.2.3 | Cad | -
CTP synthase (glutamine) | atp c10h12n5o13p3 + h2o + l-glutamine + Uridine 5'-triphosphate → 2 H+ + l-glutamate(1-) + phosphate + adp c10h12n5o10p2 + ctp c9h12n3o14p3 | cytosol | 6.3.4.2 | Ctps2 or Ctps1 | -
dihydoorotic acid dehydrogenase (quinone10) | ubiquinone-10 [mitochondrion] + (s)-dihydroorotate; (s)-4,5-dihydroorotate [cytosol] → ubiquinol-10 [mitochondrion] + orotate c5h3n2o4 [cytosol] | several | - | Dhodh | -
orotate phosphoribosyltransferase | diphosphate + orotidine 5'-phosphate ⇌ 5-phospho-alpha-d-ribose 1-diphosphate + orotate c5h3n2o4 | cytosol | 2.4.2.10 | Umps | -
dihydropyrimidinase (5,6-dihydrouracil) | h2o + 5,6-dihydrouracil → H+ + n-carbamoyl-beta-alanine | cytosol | 3.5.2.2 | Dpys or Dpysl3 or Dpysl2 | -
b-ureidopropionase | 2 H+ + h2o + n-carbamoyl-beta-alanine → ammonium + co2 + beta-alanine | cytosol | 3.5.1.6 | Upb1 | -
dihydropyrimidinase (dihydrothymine) | h2o + 5,6-dihydrothymine → H+ + 3-ureidoisobutyrate | cytosol | 3.5.2.2 | Dpys | -
beta-ureidopropionase (D-3-amino-isobutanoate forming) | 2 H+ + h2o + 3-ureidoisobutyrate → ammonium + co2 + d-3-amino-isobutanoate | cytosol | - | Upb1 | -
dTMP kinase in mitochondria | atp c10h12n5o13p3 + dtmp c10h13n2o8p → adp c10h12n5o10p2 + dtdp c10h13n2o11p2 | mitochondrion | 2.7.4.12, 2.7.4.13, 2.7.4.9 | Dtymk | -
Dihydrouracil Dehydrogenase (NADP) | NADP+ + 5,6-dihydrouracil ⇌ H+ + NADPH + uracil | cytosol | 1.3.1.2 | Dpyd | -
dihydrouracil dehydrogenase (NADP) | NADP+ + 5,6-dihydrothymine ⇌ H+ + NADPH + thymine c5h6n2o2 | cytosol | 1.3.1.2 | Dpyd | -
5'-nucleotidase (dUMP) | h2o + dump c9h11n2o8p → phosphate + deoxyuridine | cytosol | 3.1.3.5, 3.1.3.89 | Nt5c3a or Nt5c3b or Nt5c or Nt5c2 | -
5'-nucleotidase (UMP), lysosome | h2o + ump c9h11n2o9p → phosphate + uridine | lysosome | 3.1.3.5 | Acp2 or Acp3 or Acp6 or Acp5 | -
5'-nucleotidase (dCMP), lysosomal | h2o + DCMP → phosphate + 2'-deoxycytidine | lysosome | 3.1.3.5, 3.1.3.89 | Acp2 or Acp3 or Acp6 or Acp5 | -
5'-nucleotidase (CMP) | h2o + cmp c9h12n3o8p → phosphate + cytidine | cytosol | 3.1.3.5, 3.1.3.91 | Nt5c3a or Nt5c2 or Nt5c1a or Nt5c or Nt5e or Nt5c1b | -
5'-nucleotidase (dTMP) | h2o + dtmp c10h13n2o8p → phosphate + thymidine c10h14n2o5 | cytosol | 3.1.3.35, 3.1.3.5, 3.1.3.89 | Nt5c3a or Nt5c or Nt5c2 or Nt5c1a or Nt5e or Nt5c1b | -
5'-nucleotidase (dTMP), lysosomal | h2o + dtmp c10h13n2o8p → phosphate + thymidine c10h14n2o5 | lysosome | 3.1.3.35, 3.1.3.5, 3.1.3.89 | Acp2 or Acp3 or Acp6 or Acp5 | -
orotidine-5'-phosphate decarboxylase | H+ + orotidine 5'-phosphate → co2 + ump c9h11n2o9p | cytosol | 4.1.1.23 | Umps | -
5'-nucleotidase (UMP) | h2o + ump c9h11n2o9p → phosphate + uridine | cytosol | 3.1.3.5 | Nt5c3a or Nt5c or Nt5c2 | -
uridine kinase (ATP:Uridine) | atp c10h12n5o13p3 + uridine → H+ + adp c10h12n5o10p2 + ump c9h11n2o9p | cytosol | 2.7.1.213, 2.7.1.48 | Uck1 or Uck2 or Uckl1 | -
Uridine Kinase | gtp c10h12n5o14p3 + uridine → H+ + gdp c10h12n5o11p2 + ump c9h11n2o9p | cytosol | 2.7.1.48 | Uck1 or Uck2 or Uckl1 | -
2-Deoxyguanosine 5-triphosphate pyrophosphohydrolase Purine metabolism EC:3.6.1.19 | h2o + dgtp c10h12n5o13p3 ⇌ H+ + diphosphate + dgmp c10h12n5o7p | extracellular space | 3.6.1.-, 3.6.1.19, 3.6.1.9 | Itpa | -
(R)-3-Amino-2-methylpropanoate:2-oxoglutarate aminotransferase EC:2.6.1.22 | 2-oxoglutarate + d-3-amino-isobutanoate ⇌ l-glutamate(1-) + 2-methyl-3-oxopropanoate | mitochondrion | - | Abat | -
RE0452 | datp c10h12n5o12p3 + DTMP ⇌ dtdp c10h13n2o11p2 + dadp c10h12n5o9p2 | nucleus | - | - | -
RE0453 | datp c10h12n5o12p3 + dtdp c10h13n2o11p2 ⇌ dttp c10h13n2o14p3 + dadp c10h12n5o9p2 | nucleus | - | LOC100765914 or LOC100765627 | -
RE1530 | dgtp c10h12n5o13p3 + deoxyuridine → H+ + dgdp c10h12n5o10p2 + dump c9h11n2o8p | mitochondrion | - | Tk2 | -
RE2954 | H+ + phosphoenolpyruvate + dtdp c10h13n2o11p2 → pyruvate + dttp c10h13n2o14p3 | cytosol | - | Pkm | -
ATP:deoxycitidine 5-phosphotransferase Pyrimidine metabolism EC:2.7.1.74 | atp c10h12n5o13p3 + deoxycytidine → H+ + adp c10h12n5o10p2 + dcmp c9h12n3o7p | cytosol | - | Tk2 | -
5'-nucleotidase (dCMP) | h2o + dcmp c9h12n3o7p → phosphate + deoxycytidine | cytosol | 3.1.3.5, 3.1.3.89 | Nt5c1b or Nt5c or Guca1a or Nt5c1a or Nt5c3a or Nt5e | -

Subsystem: PYRIMIDINE METABOLISM